Pathway: Degradation of aromatic compounds - Eupeodes corollae
KEGG pathway ecoe01220
Organism: Eupeodes corollae (Eukaryotes > Animals > Insects > Diptera)
Genes are placed on KEGG's reference pathway by orthology. The organism may not use every step.
Class: Pathway map

Microorganisms are known to be capable of degrading diverse chemical substances including man-made chemicals in the environment that are mostly aromatic compounds. This diagram illustrates combination patterns of reaction modules for biodegradation of aromatic compounds, consisting of three main types of ring dihydroxylation modules, followed by meta- or ortho-cleavage modules, together with an optional preprocessing module for converting methyl group to carboxyl group on the aromatic ring.

Reactions
6-Hydroxyhexanoic acid => Adipate semialdehyde. 6-Hydroxyhexanoic acid + NADP+ <=> Adipate semialdehyde + NADPH + H+ (R05231, EC 1.1.1.2). Catalysed by alcohol dehydrogenase (NADP+): 129943537.
1-Hydroxymethylnaphthalene => 1-Naphthaldehyde. 1-Hydroxymethylnaphthalene + NAD+ <=> 1-Naphthaldehyde + NADH + H+ (R06917, EC 1.1.1.1). Catalysed by S-(hydroxymethyl)glutathione dehydrogenase / alcohol dehydrogenase: Fdh (129940446).
(2-Naphthyl)methanol => 2-Naphthaldehyde. (2-Naphthyl)methanol + NAD+ <=> 2-Naphthaldehyde + NADH + H+ (R06927, EC 1.1.1.1). Catalysed by S-(hydroxymethyl)glutathione dehydrogenase / alcohol dehydrogenase: Fdh.
